Nucleotide interconversion in Streptococcus nov ERR2221358
Subsystem of AGORA2 Streptococcus nov ERR2221358, a genome-scale metabolic model of Streptococcus nov ERR2221358, version 2.01. It holds 47 reactions and 26 genes.

reaction | equation | compartment | EC | gene rule | PMID
Adenylate Kinase | AMP + ATP ⇌ 2 ADP | cytosol | 2.7.4.3 | ERR2221358.contigs.RAST.CDS.1107 | -
Adenylate Cyclase | ATP → 3,5-cyclic AMP(1-) + Diphosphate | cytosol | 4.6.1.1 | ERR2221358.contigs.RAST.CDS.1757 or ERR2221358.contigs.RAST.CDS.1757 | -
ADPribose Diphosphatase | ADPribose + Water → AMP + 2 proton + alpha-D-Ribose 5-phosphate | cytosol | 3.6.1.13 | ERR2221358.contigs.RAST.CDS.1431 | -
3, 5-Bisphosphate Nucleotidase | Water + adenosine 3,5-bismonophosphate(4-) → AMP + hydrogenphosphate | cytosol | 3.1.3.7, 3.1.3.97 | - | -
ATPcytidine 5-Phosphotransferase | ATP + Cytidine → ADP + CMP + proton | cytosol | 2.7.1.213, 2.7.1.48 | ERR2221358.contigs.RAST.CDS.1587 | -
cytidine kinase (GTP) | Cytidine + GTP → CMP + GDP + proton | cytosol | 2.7.1.213, 2.7.1.48 | ERR2221358.contigs.RAST.CDS.1587 | -
ITPcytidine 5-phosphotransferase | Cytidine + ITP(3-) → CMP + proton + IDP(3-) | cytosol | 2.7.4.14 | ERR2221358.contigs.RAST.CDS.235 | -
Cytidylate Kinase (CMP) | ATP + CMP ⇌ ADP + CDP | cytosol | 2.7.4.14, 2.7.4.25 | ERR2221358.contigs.RAST.CDS.235 | -
Ribonucleoside-Diphosphate Reductase (CDP) | CDP + Reduced thioredoxin → dCDP + Water + Oxidized thioredoxin | cytosol | 1.17.4.1 | ERR2221358.contigs.RAST.CDS.1500 and (ERR2221358.contigs.RAST.CDS.1030 or ERR2221358.contigs.RAST.CDS.150) and ERR2221358.contigs.RAST.CDS.1501 | -
Cytidylate Kinase (dCMP) | ATP + dCMP ⇌ ADP + dCDP | cytosol | 2.7.4.13, 2.7.4.14, 2.7.4.25 | ERR2221358.contigs.RAST.CDS.235 | -
Deoxyguanylate Kinase (dGMP:ATP) | ATP + dGMP ⇌ ADP + dGDP | cytosol | 2.7.4.12, 2.7.4.13, 2.7.4.8 | ERR2221358.contigs.RAST.CDS.458 | -
Deoxyuridine Kinase (ATP:Deoxyuridine) | ATP + Deoxyuridine → ADP + dUMP + proton | cytosol | 2.7.1.145, 2.7.1.21 | ERR2221358.contigs.RAST.CDS.1809 | -
Thymidylate Synthase | dUMP + 5,10-Methylenetetrahydrofolate → 7,8-Dihydrofolate + dTMP | cytosol | 2.1.1.45 | ERR2221358.contigs.RAST.CDS.1858 | -
DTMP Kinase | ATP + dTMP → ADP + dTDP | cytosol | 2.7.4.12, 2.7.4.13, 2.7.4.9 | ERR2221358.contigs.RAST.CDS.519 | -
Nucleoside-Diphosphate Kinase (ATP:dTDP) | ATP + dTDP ⇌ ADP + dTTP | cytosol | 2.7.4.6 | - | -
Deoxyuridine Phosphorylase | Deoxyuridine + hydrogenphosphate ⇌ 2-Deoxy-D-ribose 1-phosphate + uracil | cytosol | 2.4.2.1, 2.4.2.2, 2.4.2.3, 2.4.2.4 | (ERR2221358.contigs.RAST.CDS.1703 or ERR2221358.contigs.RAST.CDS.1706) or ERR2221358.contigs.RAST.CDS.201 | -
hypoxanthine dehydrogenase | Water + Hypoxanthine + Nicotinamide adenine dinucleotide → proton + Nicotinamide adenine dinucleotide - reduced + Xanthine | cytosol | 1.17.1.4 | ERR2221358.contigs.RAST.CDS.44 or ERR2221358.contigs.RAST.CDS.1147 | -
Purine-Nucleoside Phosphorylase (Xanthosine) | hydrogenphosphate + xanthosine ⇌ alpha-D-Ribose 1-phosphate + Xanthine | cytosol | 2.4.2.-, 2.4.2.1 | ERR2221358.contigs.RAST.CDS.1706 or ERR2221358.contigs.RAST.CDS.1703 | -
Purine-Nucleoside Phosphorylase (Adenosine) | Adenosine + hydrogenphosphate ⇌ Adenine + alpha-D-Ribose 1-phosphate | cytosol | 2.4.2.1 | ERR2221358.contigs.RAST.CDS.1706 or ERR2221358.contigs.RAST.CDS.1703 | -
Nucleoside-Diphosphate Kinase (ATP:GDP) | ATP + GDP ⇌ ADP + GTP | cytosol | 2.7.4.6 | - | -
Nucleoside-Diphosphate Kinase (ATP:UDP) | ATP + UDP ⇌ ADP + UTP | cytosol | 2.7.4.6 | - | -
CTP Synthase (NH3) | ATP + Ammonium + UTP → ADP + CTP + 2 proton + hydrogenphosphate | cytosol | 6.3.4.2 | ERR2221358.contigs.RAST.CDS.920 | -
ribonucleoside-triphosphate reductase (CTP) | CTP + Reduced thioredoxin → dCTP + Water + Oxidized thioredoxin | cytosol | 1.17.4.2 | ERR2221358.contigs.RAST.CDS.1143 | -
UTPcytidine 5-phosphotransferase | Cytidine + UTP → CMP + proton + UDP | cytosol | 2.7.1.48 | ERR2221358.contigs.RAST.CDS.1587 | -
ribonucleoside-triphosphate reductase (UTP) | Reduced thioredoxin + UTP → dUTP + Water + Oxidized thioredoxin | cytosol | 1.17.4.2 | ERR2221358.contigs.RAST.CDS.1143 | -
5-Nucleotidase (dAMP) | dAMP(2-) + Water → 2-deoxyadenosine + hydrogenphosphate | cytosol | 3.1.3.5, 3.1.3.89 | ERR2221358.contigs.RAST.CDS.802 | -
Deoxyadenosine Deaminase | 2-deoxyadenosine + Water + proton → Deoxyinosine + Ammonium | cytosol | 3.5.4.4 | ERR2221358.contigs.RAST.CDS.1638 | -
5-Nucleotidase (AMP) | AMP + Water → Adenosine + hydrogenphosphate | cytosol | 3.1.3.5 | ERR2221358.contigs.RAST.CDS.802 | -
5-Nucleotidase (dGMP) | dGMP + Water → Deoxyguanosine + hydrogenphosphate | cytosol | 3.1.3.5, 3.1.3.89 | ERR2221358.contigs.RAST.CDS.802 | -
Ribonucleoside-Diphosphate Reductase (ADP) | ADP + Reduced thioredoxin → dADP + Water + Oxidized thioredoxin | cytosol | 1.17.4.1 | ERR2221358.contigs.RAST.CDS.1500 and (ERR2221358.contigs.RAST.CDS.1030 or ERR2221358.contigs.RAST.CDS.150) and ERR2221358.contigs.RAST.CDS.1501 | -
guanylate kinase (GMPdATP) | dATP + GMP ⇌ dADP + GDP | cytosol | 2.7.4.8 | ERR2221358.contigs.RAST.CDS.458 | -
ATP:AMP Phosphotransferase Ec:2.7.4.11 | ATP + dAMP(2-) ⇌ ADP + dADP | cytosol | 2.7.4.11 | ERR2221358.contigs.RAST.CDS.1107 | -
Ribonucleoside-Diphosphate Reductase (GDP) | GDP + Reduced thioredoxin → dGDP + Water + Oxidized thioredoxin | cytosol | 1.17.4.1 | ERR2221358.contigs.RAST.CDS.1500 and (ERR2221358.contigs.RAST.CDS.150 or ERR2221358.contigs.RAST.CDS.1030) and ERR2221358.contigs.RAST.CDS.1501 | -
Ribonucleoside-Diphosphate Reductase (UDP) | Reduced thioredoxin + UDP → dUDP + Water + Oxidized thioredoxin | cytosol | 1.17.4.1 | ERR2221358.contigs.RAST.CDS.1501 and ERR2221358.contigs.RAST.CDS.1500 and (ERR2221358.contigs.RAST.CDS.150 or ERR2221358.contigs.RAST.CDS.1030) | -
ribonucleoside-triphosphate reductase (ATP) | ATP + Reduced thioredoxin → dATP + Water + Oxidized thioredoxin | cytosol | 1.17.4.2 | ERR2221358.contigs.RAST.CDS.1143 | -
ribonucleoside-triphosphate reductase (GTP) | GTP + Reduced thioredoxin → dGTP + Water + Oxidized thioredoxin | cytosol | 1.17.4.2 | ERR2221358.contigs.RAST.CDS.1143 | -
Nucleoside triphosphate tripolyhydrolase | dGTP + Water → Deoxyguanosine + triphosphate(5-) | cytosol | 3.1.5.1 | ERR2221358.contigs.RAST.CDS.748 | -
adenylate kinase (Inorganic triphosphate) | AMP + triphosphate(5-) ⇌ ADP + Diphosphate | cytosol | 2.7.4.3 | ERR2221358.contigs.RAST.CDS.1107 | -
Thymidine Kinase (ATP:Thymidine) | ATP + Thymidine → ADP + dTMP + proton | cytosol | 2.7.1.145, 2.7.1.21 | ERR2221358.contigs.RAST.CDS.1809 | -
UMP Kinase | ATP + UMP ⇌ ADP + UDP | cytosol | 2.7.4.14, 2.7.4.22, 2.7.4.4 | - | -
Adenylosuccinate Synthase | L-aspartate + GTP + IMP → N6-(1,2-Dicarboxyethyl)-AMP + GDP + 2 proton + hydrogenphosphate | cytosol | 6.3.4.4 | ERR2221358.contigs.RAST.CDS.1096 | -
Guanylate Kinase (GMP:ATP) | ATP + GMP ⇌ ADP + GDP | cytosol | 2.7.4.8 | ERR2221358.contigs.RAST.CDS.458 | -
GMP Reductase | GMP + 2 proton + Nicotinamide adenine dinucleotide phosphate - reduced → IMP + Nicotinamide adenine dinucleotide phosphate + Ammonium | cytosol | 1.7.1.7 | ERR2221358.contigs.RAST.CDS.1814 | -
IMP Dehydrogenase | Water + IMP + Nicotinamide adenine dinucleotide → proton + Nicotinamide adenine dinucleotide - reduced + Xanthosine 5-phosphate | cytosol | 1.1.1.205 | ERR2221358.contigs.RAST.CDS.981 | -
GMP Synthase | ATP + L-glutamine + Water + Xanthosine 5-phosphate → AMP + L-glutamate + GMP + 2 proton + Diphosphate | cytosol | 6.3.5.2 | - | -
5-Nucleotidase (GMP) | GMP + Water → Guanosine + hydrogenphosphate | cytosol | 3.1.3.5 | ERR2221358.contigs.RAST.CDS.802 | -
5-Nucleotidase (XMP) | Water + Xanthosine 5-phosphate → hydrogenphosphate + xanthosine | cytosol | 3.1.3.5 | ERR2221358.contigs.RAST.CDS.802 | -

Genes: ERR2221358.contigs.RAST.CDS.1107, ERR2221358.contigs.RAST.CDS.1757, ERR2221358.contigs.RAST.CDS.1431, ERR2221358.contigs.RAST.CDS.1096, ERR2221358.contigs.RAST.CDS.920, ERR2221358.contigs.RAST.CDS.1587, ERR2221358.contigs.RAST.CDS.235, ERR2221358.contigs.RAST.CDS.1638, ERR2221358.contigs.RAST.CDS.458, ERR2221358.contigs.RAST.CDS.519, ERR2221358.contigs.RAST.CDS.1809, ERR2221358.contigs.RAST.CDS.1703, ERR2221358.contigs.RAST.CDS.1706, ERR2221358.contigs.RAST.CDS.201, ERR2221358.contigs.RAST.CDS.1814, ERR2221358.contigs.RAST.CDS.44, ERR2221358.contigs.RAST.CDS.1147, ERR2221358.contigs.RAST.CDS.981, ERR2221358.contigs.RAST.CDS.802, ERR2221358.contigs.RAST.CDS.748, ERR2221358.contigs.RAST.CDS.1500, ERR2221358.contigs.RAST.CDS.1030, ERR2221358.contigs.RAST.CDS.150, ERR2221358.contigs.RAST.CDS.1501, ERR2221358.contigs.RAST.CDS.1143, ERR2221358.contigs.RAST.CDS.1858